Nitrogen metabolism in Streptobacillus moniliformis
Subsystem of 34105.52 (emmamglass/PATHGENN), a genome-scale metabolic model of Streptobacillus moniliformis. It holds 6 reactions and 4 genes.
The model file names no subsystems; reactions are grouped by the subsystem or pathway that their identifiers have in BiGG, VMH, KEGG or MetaCyc, so a group may be only a fragment of its pathway.
Identifiers like erm:EYR00_14860 are KEGG genes, often of other species, which seem to stand in for this genome's matching genes.

1. Hydroxylamine Reductase (Nadh), EC 1.7.1.10, 1.7.99.1
   Hydroxylamine + NADH + 2 H+ → H2O + NAD + NH3  (cytosol)
   Genes: erm:EYR00_14860

2. ethylnitronate:oxygen 2-oxidoreductase (nitrite-forming), EC 1.13.12.16
   Ethylnitronate + O2 + H+ + FMNH2 ⇌ H2O + FMN + Acetaldehyde + Nitrite  (cytosol)
   Genes: amij:EQM06_11510

3. ammonium-hydroxide:NADP+ oxidoreductase, EC 1.7.1.4
   Nitrite + 3 NADH + 4 H+ → NH4OH + H2O + 3 NAD  (cytosol)
   Genes: twi:Thewi_0872

4. Nitrite:Nad+ Oxidoreductase, EC 1.6.6.1, 1.7.1.1, 1.7.1.2
   H2O + NAD + Nitrite → Nitrate + NADH + 2 H+  (cytosol)

5. ATP:carbamate phosphotransferase, EC 2.7.2.2
   Carbamate + ATP ⇌ ADP + Carbamoylphosphate  (cytosol)
   Genes: smf:Smon_0183

6. Nitrite Reductase (Nad(P)H), EC 1.7.1.4
   2 H2O + 3 NADP + NH3 → 3 NADPH + 4 H+ + Nitrite  (cytosol)